One subsystem of AGORA 1.03 Tropheryma whipplei str. Twist, a genome-scale metabolic model of Tropheryma whipplei str. Twist: 93 reactions and 7 genes.

1. 1-tetradecanoyl-sn-glycerol 3-phosphate O-acyltransferase (n-C12:0), EC 2.3.1.51
   1-acyl-sn-glycerol 3-phosphate(2-) + Dodecanoyl-ACP (n-C12:0ACP) → acyl carrier protein + 1,2-didodecanoyl-sn-glycerol 3-phosphate  (cytosol)
   Genes: g.338.peg.228

2. 2-methylbutanoyl-CoA[acyl-carrier-protein] transferase
   2-methylbutanoyl-CoA(4-) + acyl carrier protein ⇌ 2-methylbutanoyl-ACP,2-methylbutyryl-ACP + CoA  (cytosol)
   Genes: g.338.peg.795

3. 14-methyl-hexa-decanoyl-ACP[acyl-carrier-protein] transferase
   14-methyl-hexa-decanoyl-ACP + CoA ⇌ acyl carrier protein + fa12coa,Anteiso-C17:0 CoA Anteisoheptadecanoyl-CoA  (cytosol)
   Genes: g.338.peg.795

4. 12-methyl-tetra-decanoyl-ACP[acyl-carrier-protein] transferase
   12-methyl-tetra-decanoyl-ACP + CoA ⇌ acyl carrier protein + fa4coa,Anteiso-C15:0 CoA Anteisopentadecanoyl-CoA  (cytosol)
   Genes: g.338.peg.795

5. 2-methylpropionyl-CoA[acyl-carrier-protein] transferase
   acyl carrier protein + isobutyryl-CoA(4-) ⇌ 2-methylpropionyl-ACP,isobutyryl-ACP + CoA  (cytosol)
   Genes: g.338.peg.795

6. 14-methyl-pentadecanoyl-ACP[acyl-carrier-protein] transferase
   14-methyl-pentadecanoyl-ACP + CoA ⇌ acyl carrier protein + fa6coa,Iso-C16:0 CoA Isohexadecanoyl-CoA  (cytosol)
   Genes: g.338.peg.795

7. 15-methyl-hexa-decanoyl-ACP[acyl-carrier-protein] transferase
   15-methyl-hexa-decanoyl-ACP + CoA ⇌ acyl carrier protein + fa11coa, Iso-C17:0 CoA Isoheptadecanoyl-CoA  (cytosol)
   Genes: g.338.peg.795

8. 13-methyl-tetra-decanoyl-ACP[acyl-carrier-protein] transferase
   13-methyl-tetra-decanoyl-ACP + CoA ⇌ acyl carrier protein + fa3coa,Iso-C15:0 CoA Isopentadecanoyl-CoA  (cytosol)
   Genes: g.338.peg.795

9. 12-methyl-tridecanoyl-ACP[acyl-carrier-protein] transferase
   12-methyl-tridecanoyl-ACP + CoA ⇌ acyl carrier protein + fa1coa,Iso-C14:0 CoA Isotetradecanoyl-CoA  (cytosol)
   Genes: g.338.peg.795

10. 3-methylbutanoyl-CoA[acyl-carrier-protein] transferase
   acyl carrier protein + Isovaleryl-CoA ⇌ 3-methylbutanoyl-ACP,isovaleryl-ACP + CoA  (cytosol)
   Genes: g.338.peg.795

11. hexadecanoyl-ACP[acyl-carrier-protein] transferase
   CoA + Palmitoyl-ACP (n-C16:0ACP) ⇌ acyl carrier protein + Palmitoyl-CoA (n-C16:0CoA)  (cytosol)
   Genes: g.338.peg.795

12. stearyl-ACP[acyl-carrier-protein] transferase
   CoA + Octadecanoyl-ACP (n-C18:0ACP) ⇌ acyl carrier protein + Stearoyl-CoA (n-C18:0CoA)  (cytosol)
   Genes: g.338.peg.795

13. tetradecanoyl-ACP[acyl-carrier-protein] transferase
   CoA + Myristoyl-ACP (n-C14:0ACP) ⇌ acyl carrier protein + Tetradecanoyl-CoA (n-C14:0CoA)  (cytosol)
   Genes: g.338.peg.795

14. myristoyl-1-acylglycerol-3-phosphate O-acyltransferase
   1-tetradecanoyl-sn-glycerol 3-phosphate + Tetradecanoyl-CoA (n-C14:0CoA) → CoA + 1,2-ditetradecanoyl-sn-glycerol 3-phosphate  (cytosol)
   Genes: g.338.peg.228

15. CDP-diacylglycerol synthetase (n-C14:0), EC 2.7.7.41
   CTP + H+ + 1,2-ditetradecanoyl-sn-glycerol 3-phosphate → CDP-1,2-ditetradecanoylglycerol + Diphosphate  (cytosol)
   Genes: g.338.peg.153

16. Phosphatidylglycerol synthase (n-C14:0)
   CDP-1,2-ditetradecanoylglycerol + Glycerol 3-phosphate → CMP + H+ + Phosphatidylglycerophosphate (ditetradecanoyl, n-C14:0)  (cytosol)
   Genes: g.338.peg.576

17. Phosphatidylserine syntase (n-C14:0)
   CDP-1,2-ditetradecanoylglycerol + L-serine → CMP + H+ + phosphatidylserine (ditetradecanoyl, n-C14:0)  (cytosol)

18. Phosphatidylserine decarboxylase (n-C14:0)
   H+ + phosphatidylserine (ditetradecanoyl, n-C14:0) → CO2 + phosphatidylethanolamine (ditetradecanoyl, n-C14:0)  (cytosol)

19. stearoyl-1-acylglycerol-3-phosphate O-acyltransferase
   1-octadecanoyl-sn-glycerol 3-phosphate + Stearoyl-CoA (n-C18:0CoA) → CoA + 1,2-dioctadecanoyl-sn-glycerol 3-phosphate  (cytosol)
   Genes: g.338.peg.228

20. CDP-diacylglycerol synthetase (n-C18:0), EC 2.7.7.41
   CTP + H+ + 1,2-dioctadecanoyl-sn-glycerol 3-phosphate → CDP-1,2-dioctadecanoylglycerol + Diphosphate  (cytosol)
   Genes: g.338.peg.153

21. Phosphatidylglycerol synthase (n-C18:0), EC 2.7.8.5
   CDP-1,2-dioctadecanoylglycerol + Glycerol 3-phosphate → CMP + H+ + Phosphatidylglycerophosphate (dioctadecanoyl, n-C18:0)  (cytosol)
   Genes: g.338.peg.576

22. phosphatidylglycerol phosphate phosphatase (n-C18:0), EC 3.1.3.27
   H2O + Phosphatidylglycerophosphate (dioctadecanoyl, n-C18:0) → Phosphatidylglycerol (dioctadecanoyl, n-C18:0) + phosphate  (cytosol)

23. stearoyl-cardiolipin synthase
   2 Phosphatidylglycerol (dioctadecanoyl, n-C18:0) ⇌ cardiolipin (tetraoctadecanoyl, n-C18:0) + Glycerol  (cytosol)
   Genes: g.338.peg.630

24. myristoyl-cardiolipin synthase
   2 Phosphatidylglycerol (ditetradecanoyl, n-C14:0) ⇌ cardiolipin (tetratetradecanoyl, n-C14:0) + Glycerol  (cytosol)
   Genes: g.338.peg.630

25. palmitoyl-cardiolipin synthase
   2 Phosphatidylglycerol (dihexadecanoyl, n-C16:0) ⇌ cardiolipin (tetrahexadecanoyl, n-C16:0) + Glycerol  (cytosol)
   Genes: g.338.peg.630

26. anteisopentadecanoyl-cardiolipin synthase
   2 Phosphatidylglycerol (12-methyl-tetradecanoyl, anteiso-C15) ⇌ cardiolipin (12-methyl-tetradecanoyl, anteiso-C15) + Glycerol  (cytosol)
   Genes: g.338.peg.630

27. anteisoheptadecanoyl-cardiolipin synthase
   2 Phosphatidylglycerol (14-methyl-hexadecanoyl, anteiso-C17) ⇌ cardiolipin (14-methyl-hexadecanoyl, anteiso-C17) + Glycerol  (cytosol)
   Genes: g.338.peg.630

28. isotetradecanoyl-cardiolipin synthase
   2 Phosphatidylglycerol (12-methyltridecanoyl, iso-C14) ⇌ cardiolipin (12-methyl-tridecanoyl, iso-C14) + Glycerol  (cytosol)
   Genes: g.338.peg.630

29. isopentadecanoyl-cardiolipin synthase
   2 Phosphatidylglycerol (13-methyltetradecanoyl, iso-C15) ⇌ cardiolipin (13-methyl-tetradecanoyl, iso-C15) + Glycerol  (cytosol)
   Genes: g.338.peg.630

30. isohexadecanoyl-cardiolipin synthase
   2 Phosphatidylglycerol (14-methylpentadecanoyl, iso-C16) ⇌ cardiolipin (14-methyl-pentadecanoyl, iso-C16) + Glycerol  (cytosol)
   Genes: g.338.peg.630

31. isoheptadecanoyl-cardiolipin synthase
   2 Phosphatidylglycerol (15-methyl-hexadecanoyl, iso-C17) ⇌ cardiolipin (15-methyl-hexadecanoyl, iso-C17) + Glycerol  (cytosol)
   Genes: g.338.peg.630

32. Phosphatidylserine syntase (n-C18:0), EC 2.7.8.8
   CDP-1,2-dioctadecanoylglycerol + L-serine → CMP + H+ + phosphatidylserine (dioctadecanoyl, n-C18:0)  (cytosol)
   Genes: unknown gene

33. Phosphatidylserine decarboxylase (n-C18:0), EC 4.1.1.65
   H+ + phosphatidylserine (dioctadecanoyl, n-C18:0) → CO2 + phosphatidylethanolamine (dioctadecanoyl, n-C18:0)  (cytosol)
   Genes: unknown gene

34. palmitoyl-1-acylglycerol-3-phosphate O-acyltransferase
   1-hexadecanoyl-sn-glycerol 3-phosphate + Palmitoyl-CoA (n-C16:0CoA) → CoA + 1,2-dihexadecanoyl-sn-glycerol 3-phosphate  (cytosol)
   Genes: g.338.peg.228

35. CDP-diacylglycerol synthetase (n-C16:0), EC 2.7.7.41
   CTP + H+ + 1,2-dihexadecanoyl-sn-glycerol 3-phosphate → CDP-1,2-dihexadecanoylglycerol + Diphosphate  (cytosol)
   Genes: g.338.peg.153

36. Phosphatidylglycerol synthase (n-C16:0), EC 2.7.8.5
   CDP-1,2-dihexadecanoylglycerol + Glycerol 3-phosphate → CMP + H+ + Phosphatidylglycerophosphate (dihexadecanoyl, n-C16:0)  (cytosol)
   Genes: g.338.peg.576

37. Phosphatidylserine syntase (n-C16:0), EC 2.7.8.8
   CDP-1,2-dihexadecanoylglycerol + L-serine → CMP + H+ + phosphatidylserine (dihexadecanoyl, n-C16:0)  (cytosol)

38. Phosphatidylserine decarboxylase (n-C16:0), EC 4.1.1.65
   H+ + phosphatidylserine (dihexadecanoyl, n-C16:0) → CO2 + phosphatidylethanolamine (dihexadecanoyl, n-C16:0)  (cytosol)

39. isotetradecanoyl-1-acylglycerol-3-phosphate O-acyltransferase
   1-isotetradecanoyl-sn-glycerol 3-phosphate (12-methyl-tridecanoyl, iso-C14) + fa1coa,Iso-C14:0 CoA Isotetradecanoyl-CoA → CoA + H+ + 1,2-diisotetradecanoyl-sn-glycerol 3-phosphate (12-methyl-tridecanoyl, iso-C14)  (cytosol)
   Genes: g.338.peg.228

40. isotetradecanoyl-phosphatidate cytidylyltransferase
   CTP + H+ + 1,2-diisotetradecanoyl-sn-glycerol 3-phosphate (12-methyl-tridecanoyl, iso-C14) → CDP-1,2-diisotetradecanoylglycerol (12-methyl-tridecanoyl, iso-C14) + Diphosphate  (cytosol)
   Genes: g.338.peg.153

41. isotetradecanoyl-CDPdiacylglycerolsn-glycerol-3-phosphate 3-phosphatidyltransferase
   CDP-1,2-diisotetradecanoylglycerol (12-methyl-tridecanoyl, iso-C14) + Glycerol 3-phosphate → CMP + H+ + Phosphatidylglycerophosphate (12-methyltridecanoyl, iso-C14)  (cytosol)
   Genes: g.338.peg.576

42. isopentadecanoyl-1-acylglycerol-3-phosphate O-acyltransferase
   1-isopentadecanoyl-sn-glycerol 3-phosphate (13-methyl-tetradecanoyl, iso-C15) + fa3coa,Iso-C15:0 CoA Isopentadecanoyl-CoA → CoA + H+ + 1,2-diisopentadecanoyl-sn-glycerol 3-phosphate (13-methyl-tetradecanoyl, iso-C15)  (cytosol)
   Genes: g.338.peg.228

43. isopentadecanoyl-phosphatidate cytidylyltransferase
   CTP + H+ + 1,2-diisopentadecanoyl-sn-glycerol 3-phosphate (13-methyl-tetradecanoyl, iso-C15) → CDP-1,2-diisopentadecanoylglycerol (13-methyl-tetradecanoyl, iso-C15) + Diphosphate  (cytosol)
   Genes: g.338.peg.153

44. isopentadecanoyl-CDPdiacylglycerolsn-glycerol-3-phosphate 3-phosphatidyltransferase
   CDP-1,2-diisopentadecanoylglycerol (13-methyl-tetradecanoyl, iso-C15) + Glycerol 3-phosphate → CMP + H+ + Phosphatidylglycerophosphate (13-methyltetradecanoyl, iso-C15)  (cytosol)
   Genes: g.338.peg.576

45. isoheptadecanoyl-1-acylglycerol-3-phosphate O-acyltransferase
   1-isoheptadecanoyl-sn-glycerol 3-phosphate (15-methyl-hexadecanoyl, iso-C17) + fa11coa, Iso-C17:0 CoA Isoheptadecanoyl-CoA → CoA + 1,2-diisoheptadecanoyl-sn-glycerol 3-phosphate (15-methyl-hexadecanoyl, iso-C17)  (cytosol)
   Genes: g.338.peg.228

46. isoheptadecanoyl-phosphatidate cytidylyltransferase
   CTP + H+ + 1,2-diisoheptadecanoyl-sn-glycerol 3-phosphate (15-methyl-hexadecanoyl, iso-C17) → CDP-1,2-diisoheptadecanoylglycerol (15-methyl-hexadecanoyl, iso-C17) + Diphosphate  (cytosol)
   Genes: g.338.peg.153

47. isoheptadecanoyl-CDPdiacylglycerolsn-glycerol-3-phosphate 3-phosphatidyltransferase
   CDP-1,2-diisoheptadecanoylglycerol (15-methyl-hexadecanoyl, iso-C17) + Glycerol 3-phosphate → CMP + H+ + Phosphatidylglycerophosphate (15-methyl-hexadecanoyl, iso-C17)  (cytosol)
   Genes: g.338.peg.576

48. isoheptadecanoyl-Phosphatidylglycerophosphate phosphohydrolase
   H2O + Phosphatidylglycerophosphate (15-methyl-hexadecanoyl, iso-C17) → Phosphatidylglycerol (15-methyl-hexadecanoyl, iso-C17) + phosphate  (cytosol)
   Genes: unknown gene

49. isoheptadecanoyl-CDPdiacylglycerol-serine O-phosphatidyltransferase
   CDP-1,2-diisoheptadecanoylglycerol (15-methyl-hexadecanoyl, iso-C17) + L-serine → CMP + H+ + Phosphatidylserine (15-methyl-hexadecanoyl, iso-C17)  (cytosol)
   Genes: unknown gene

50. isoheptadecanoyl-phosphatidylserine decarboxylase
   H+ + Phosphatidylserine (15-methyl-hexadecanoyl, iso-C17) → CO2 + Phosphatidylethanolamine (15-methyl-hexadecanoyl, iso-C17)  (cytosol)
   Genes: unknown gene

51. isoheptadecanoyl-phosphatidic acid phosphatase
   H2O + 1,2-diisoheptadecanoyl-sn-glycerol 3-phosphate (15-methyl-hexadecanoyl, iso-C17) → 1,2-Diisoheptadecanoyl-sn-glycerol + phosphate  (cytosol)
   Genes: unknown gene

52. isoheptadecanoyl-glycerol-3-phosphate O-acyltransferase
   Glycerol 3-phosphate + fa11coa, Iso-C17:0 CoA Isoheptadecanoyl-CoA → 1-isoheptadecanoyl-sn-glycerol 3-phosphate (15-methyl-hexadecanoyl, iso-C17) + CoA  (cytosol)
   Genes: unknown gene

53. isohexadecanoyl-1-acylglycerol-3-phosphate O-acyltransferase
   1-isohexadecanoyl-sn-glycerol 3-phosphate (14-methyl-pentadecanoyl, iso-C16) + fa6coa,Iso-C16:0 CoA Isohexadecanoyl-CoA → CoA + H+ + 1,2-diisohexadecanoyl-sn-glycerol 3-phosphate (14-methyl-pentadecanoyl, iso-C16)  (cytosol)
   Genes: g.338.peg.228

54. isohexadecanoyl-phosphatidate cytidylyltransferase
   CTP + H+ + 1,2-diisohexadecanoyl-sn-glycerol 3-phosphate (14-methyl-pentadecanoyl, iso-C16) → CDP-1,2-diisohexadecanoylglycerol (14-methyl-pentadecanoyl, iso-C16) + Diphosphate  (cytosol)
   Genes: g.338.peg.153

55. isohexadecanoyl-CDPdiacylglycerolsn-glycerol-3-phosphate 3-phosphatidyltransferase
   CDP-1,2-diisohexadecanoylglycerol (14-methyl-pentadecanoyl, iso-C16) + Glycerol 3-phosphate → CMP + H+ + Phosphatidylglycerophosphate (14-methylpentadecanoyl, iso-C16)  (cytosol)
   Genes: g.338.peg.576

56. anteisopentadecanoyl-1-acylglycerol-3-phosphate O-acyltransferase
   1-anteisopentadecanoyl-sn-glycerol 3-phosphate (12-methyl-tetradecanoyl, anteiso-C15) + fa4coa,Anteiso-C15:0 CoA Anteisopentadecanoyl-CoA → CoA + H+ + 1,2-dianteisopentadecanoyl-sn-glycerol 3-phosphate (12-methyl-tetradecanoyl, anteiso-C15)  (cytosol)
   Genes: g.338.peg.228

57. anteisopentadecanoyl-phosphatidate cytidylyltransferase
   CTP + H+ + 1,2-dianteisopentadecanoyl-sn-glycerol 3-phosphate (12-methyl-tetradecanoyl, anteiso-C15) → CDP-1,2-dianteisopentadecanoylglycerol (12-methyl-tetradecanoyl, anteiso-C15) + Diphosphate  (cytosol)
   Genes: g.338.peg.153

58. anteisopentadecanoyl-CDPdiacylglycerolsn-glycerol-3-phosphate 3-phosphatidyltransferase
   CDP-1,2-dianteisopentadecanoylglycerol (12-methyl-tetradecanoyl, anteiso-C15) + Glycerol 3-phosphate → CMP + H+ + Phosphatidylglycerophosphate (12-methyl-tetradecanoyl, anteiso-C15)  (cytosol)
   Genes: g.338.peg.576

59. anteisoheptadecanoyl-1-acylglycerol-3-phosphate O-acyltransferase
   1-anteisoheptadecanoyl-sn-glycerol 3-phosphate (14-methyl-hexadecanoyl, anteiso-C17) + fa12coa,Anteiso-C17:0 CoA Anteisoheptadecanoyl-CoA → CoA + 1,2-dianteisoheptadecanoyl-sn-glycerol 3-phosphate (14-methyl-hexadecanoyl, anteiso-C17)  (cytosol)
   Genes: g.338.peg.228

60. anteisoheptadecanoyl-phosphatidate cytidylyltransferase
   CTP + H+ + 1,2-dianteisoheptadecanoyl-sn-glycerol 3-phosphate (14-methyl-hexadecanoyl, anteiso-C17) → CDP-1,2-dianteisoheptadecanoylglycerol (14-methyl-hexadecanoyl, anteiso-C17) + Diphosphate  (cytosol)
   Genes: g.338.peg.153

61. anteisoheptadecanoyl-CDPdiacylglycerolsn-glycerol-3-phosphate 3-phosphatidyltransferase
   CDP-1,2-dianteisoheptadecanoylglycerol (14-methyl-hexadecanoyl, anteiso-C17) + Glycerol 3-phosphate → CMP + H+ + Phosphatidylglycerophosphate (14-methyl-hexadecanoyl, anteiso-C17)  (cytosol)
   Genes: g.338.peg.576

62. anteisoheptadecanoyl-Phosphatidylglycerophosphate phosphohydrolase
   H2O + Phosphatidylglycerophosphate (14-methyl-hexadecanoyl, anteiso-C17) → Phosphatidylglycerol (14-methyl-hexadecanoyl, anteiso-C17) + phosphate  (cytosol)
   Genes: unknown gene

63. anteisoheptadecanoyl-CDPdiacylglycerol-serine O-phosphatidyltransferase
   CDP-1,2-dianteisoheptadecanoylglycerol (14-methyl-hexadecanoyl, anteiso-C17) + L-serine → CMP + H+ + Phosphatidylserine (14-methyl-hexadecanoyl, anteiso-C17)  (cytosol)
   Genes: unknown gene

64. anteisoheptadecanoyl-phosphatidylserine decarboxylase
   H+ + Phosphatidylserine (14-methyl-hexadecanoyl, anteiso-C17) → CO2 + Phosphatidylethanolamine (14-methyl-hexadecanoyl, anteiso-C17)  (cytosol)
   Genes: unknown gene

65. anteisoheptadecanoyl-phosphatidic acid phosphatase
   H2O + 1,2-dianteisoheptadecanoyl-sn-glycerol 3-phosphate (14-methyl-hexadecanoyl, anteiso-C17) → 1,2-Dianteisoheptadecanoyl-sn-glycerol + phosphate  (cytosol)
   Genes: unknown gene

66. anteisoheptadecanoyl-UDP-glucosyltransferase (monoglucosyl)
   1,2-Dianteisoheptadecanoyl-sn-glycerol + UDPglucose ⇌ H+ + Monoglucosyl-1,2 dianteisoheptadecanoylglycerol + UDP  (cytosol)
   Genes: unknown gene

67. anteisoheptadecanoyl-UDP-glucosyltransferase (diglucosyl)
   Monoglucosyl-1,2 dianteisoheptadecanoylglycerol + UDPglucose ⇌ Diglucosyl-1,2 dianteisoheptadecanoylglycerol + H+ + UDP  (cytosol)
   Genes: unknown gene

68. anteisoheptadecanoyl-glycerol-3-phosphate O-acyltransferase
   fa12coa,Anteiso-C17:0 CoA Anteisoheptadecanoyl-CoA + Glycerol 3-phosphate → 1-anteisoheptadecanoyl-sn-glycerol 3-phosphate (14-methyl-hexadecanoyl, anteiso-C17) + CoA  (cytosol)
   Genes: unknown gene

69. CDP-diacylglycerol synthetase (n-C12:0), EC 2.7.7.41
   CTP + H+ + 1,2-didodecanoyl-sn-glycerol 3-phosphate → CDP-1,2-didodecanoylglycerol + Diphosphate  (cytosol)
   Genes: g.338.peg.153

70. Phosphatidylglycerol synthase (n-C12:0), EC 2.7.8.5
   CDP-1,2-didodecanoylglycerol + Glycerol 3-phosphate → CMP + H+ + Phosphatidylglycerophosphate (didodecanoyl, n-C12:0)  (cytosol)
   Genes: g.338.peg.576

71. Phosphatidylserine syntase (n-C12:0), EC 2.7.8.8
   CDP-1,2-didodecanoylglycerol + L-serine → CMP + H+ + phosphatidylserine (didodecanoyl, n-C12:0)  (cytosol)

72. Phosphatidylserine decarboxylase (n-C12:0), EC 4.1.1.65
   H+ + phosphatidylserine (didodecanoyl, n-C12:0) → CO2 + phosphatidylethanolamine (didodecanoyl, n-C12:0)  (cytosol)

73. 1-tetradec-7-enoyl-sn-glycerol 3-phosphate O-acyltransferase (n-C14:1), EC 2.3.1.51
   1-tetradec-7-enoyl-sn-glycerol 3-phosphate + cis-tetradec-7-enoyl-[acyl-carrier protein] (n-C14:1) → acyl carrier protein + 1,2-ditetradec-7-enoyl-sn-glycerol 3-phosphate  (cytosol)
   Genes: g.338.peg.228

74. CDP-diacylglycerol synthetase (n-C14:1), EC 2.7.7.41
   CTP + H+ + 1,2-ditetradec-7-enoyl-sn-glycerol 3-phosphate → CDP-1,2-ditetradec-7-enoylglycerol + Diphosphate  (cytosol)
   Genes: g.338.peg.153

75. Phosphatidylglycerol synthase (n-C14:1)
   CDP-1,2-ditetradec-7-enoylglycerol + Glycerol 3-phosphate → CMP + H+ + Phosphatidylglycerophosphate (ditetradec-7-enoyl, n-C14:1)  (cytosol)
   Genes: g.338.peg.576

76. 1-hexadecanoyl-sn-glycerol 3-phosphate O-acyltransferase (n-C16:0), EC 2.3.1.51
   1-hexadecanoyl-sn-glycerol 3-phosphate + Palmitoyl-ACP (n-C16:0ACP) → acyl carrier protein + 1,2-dihexadecanoyl-sn-glycerol 3-phosphate  (cytosol)
   Genes: g.338.peg.228

77. 1-hexadec-7-enoyl-sn-glycerol 3-phosphate O-acyltransferase (n-C16:1), EC 2.3.1.51
   1-hexadec-9-enoyl-sn-glycerol 3-phosphate + cis-hexadec-9-enoyl-[acyl-carrier protein] (n-C16:1) → acyl carrier protein + 1,2-dihexadec-9-enoyl-sn-glycerol 3-phosphate  (cytosol)
   Genes: g.338.peg.228

78. CDP-diacylglycerol synthetase (n-C16:1), EC 2.7.7.41
   CTP + H+ + 1,2-dihexadec-9-enoyl-sn-glycerol 3-phosphate → CDP-1,2-dihexadec-9-enoylglycerol + Diphosphate  (cytosol)
   Genes: g.338.peg.153

79. Phosphatidylglycerol synthase (n-C16:1), EC 2.7.8.5
   CDP-1,2-dihexadec-9-enoylglycerol + Glycerol 3-phosphate → CMP + H+ + Phosphatidylglycerophosphate (dihexadec-9-enoyl, n-C16:1)  (cytosol)
   Genes: g.338.peg.576

80. 1-octadec-7-enoyl-sn-glycerol 3-phosphate O-acyltransferase (n-C18:1), EC 2.3.1.51
   1-octadec-11-enoyl-sn-glycerol 3-phosphate + cis-octadec-11-enoyl-[acyl-carrier protein] (n-C18:1) → acyl carrier protein + 1,2-dioctadec-11-enoyl-sn-glycerol 3-phosphate  (cytosol)
   Genes: g.338.peg.228

81. CDP-diacylglycerol synthetase (n-C18:1), EC 2.7.7.41
   CTP + H+ + 1,2-dioctadec-11-enoyl-sn-glycerol 3-phosphate → CDP-1,2-dioctadec-11-enoylglycerol + Diphosphate  (cytosol)
   Genes: g.338.peg.153

82. Phosphatidylglycerol synthase (n-C18:1), EC 2.7.8.5
   CDP-1,2-dioctadec-11-enoylglycerol + Glycerol 3-phosphate → CMP + H+ + Phosphatidylglycerophosphate (dioctadec-11-enoyl, n-C18:1)  (cytosol)
   Genes: g.338.peg.576

83. Phosphatidylserine syntase (n-C18:1), EC 2.7.8.8
   CDP-1,2-dioctadec-11-enoylglycerol + L-serine → CMP + H+ + phosphatidylserine (dioctadec-11-enoyl, n-C18:1)  (cytosol)

84. Phosphatidylserine decarboxylase (n-C18:1), EC 4.1.1.65
   H+ + phosphatidylserine (dioctadec-11-enoyl, n-C18:1) → CO2 + phosphatidylethanolamine (dioctadec-11-enoyl, n-C18:1)  (cytosol)

85. S-adenosylhomocysteine nucleosidase, EC 3.2.2.9
   S-Adenosyl-L-homocysteine + H2O → Adenine + S-Ribosyl-L-homocysteine  (cytosol)

86. glycerol-3-phosphate acyltransferase (C14:0), EC 2.3.1.15
   Glycerol 3-phosphate + Myristoyl-ACP (n-C14:0ACP) → 1-tetradecanoyl-sn-glycerol 3-phosphate + acyl carrier protein  (cytosol)

87. 1-tetradecanoyl-sn-glycerol 3-phosphate O-acyltransferase (n-C14:0), EC 2.3.1.51
   1-tetradecanoyl-sn-glycerol 3-phosphate + Myristoyl-ACP (n-C14:0ACP) → acyl carrier protein + 1,2-ditetradecanoyl-sn-glycerol 3-phosphate  (cytosol)
   Genes: g.338.peg.228

88. glycerol-3-phosphate acyltransferase (C18:0), EC 2.3.1.15
   Glycerol 3-phosphate + Octadecanoyl-ACP (n-C18:0ACP) → 1-octadecanoyl-sn-glycerol 3-phosphate + acyl carrier protein  (cytosol)

89. 1-octadecanoyl-sn-glycerol 3-phosphate O-acyltransferase (n-C18:0), EC 2.3.1.51
   1-octadecanoyl-sn-glycerol 3-phosphate + Octadecanoyl-ACP (n-C18:0ACP) → acyl carrier protein + 1,2-dioctadecanoyl-sn-glycerol 3-phosphate  (cytosol)
   Genes: g.338.peg.228

90. glycerol-3-phosphate cytidylyltransferase, EC 2.7.7.39
   CTP + Glycerol 3-phosphate + H+ → CDPglycerol + Diphosphate  (cytosol)
   Genes: unknown gene

91. Glycerol-3-Phosphate Dehydrogenase (NAD), EC 1.1.1.8, 1.1.1.94
   Glycerol 3-phosphate + NAD+ ⇌ Dihydroxyacetone phosphate + H+ + NADH  (cytosol)
   Genes: g.338.peg.827 or g.338.peg.827

92. glycerol-3-phosphate dehydrogenase (NADP), EC 1.1.1.94
   Glycerol 3-phosphate + NADP+ ⇌ Dihydroxyacetone phosphate + H+ + NADPH  (cytosol)
   Genes: g.338.peg.827 or g.338.peg.827

93. Phosphoethanolamine Cytidyltransferase, EC 2.7.7.14
   CTP + O-phosphonatoethanaminium(1-) + H+ → CDP-ethanolamine(1-) + Diphosphate  (cytosol)
   Genes: g.338.peg.173

Subsystem: Glycerophospholipid metabolism